Cysteine and methionine metabolism in Alistipes putredinis
Subsystem of 28117.0 (lanl/friendlyNets), a genome-scale metabolic model of Alistipes putredinis. It holds 10 reactions and 4 genes.
The model file names no subsystems; reactions are grouped by the subsystem or pathway that their identifiers have in BiGG, VMH, KEGG or MetaCyc, so a group may be only a fragment of its pathway.

- Acetyl-CoA + L-Serine → CoA + O-Acetyl-L-serine in the cytosol. acetyl-CoA:L-serine O-acetyltransferase (EC 2.3.1.30), encoded by UKI38968.1 or UKI39500.1.
- H2S + O-Succinyl-L-homoserine → Succinate + Homocysteine in the cytosol. O4-succinyl-L-homoserine:hydrogen sulfide S-(3-amino-3-carboxypropyl)transferase (EC 2.5.1.-, 2.5.1.48), encoded by UKI39940.1.
- L-Cysteine + O-Succinyl-L-homoserine ⇌ (2R)-2-azaniumyl-4-{[(2R)-2-azaniumyl-2-carboxylatoethyl]sulfanyl}butanoate + Succinate + H+ in the cytosol. O-Succinyl-L-homoserine succinate-lyase (adding cysteine) (EC 2.5.1.48, 4.2.99.9), encoded by UKI39940.1.
- H2O + S-Adenosyl-homocysteine ⇌ Homocysteine + Adenosine in the cytosol. S-Adenosyl-L-homocysteine hydrolase (EC 3.3.1.1), encoded by UKI39692.1.
- Homocysteine + 5-Methyltetrahydrofolate → L-Methionine + Tetrahydrofolate in the cytosol. 5-Methyltetrahydrofolate:L-homocysteine S-methyltransferase (EC 2.1.1.13), no gene assigned.
- Acetyl-CoA + L-Homoserine → CoA + O-Acetyl-L-homoserine in the cytosol. Acetyl-CoA:L-homoserine O-acetyltransferase (EC 2.3.1.31), no gene assigned.
- H2S2O3 + O-Acetyl-L-homoserine + trdrd → Sulfite + Acetate + H+ + Homocysteine + trdox in the cytosol. O-acetyl-L-homoserine acetate-lyase (L-homocysteine forming), encoded by UKI39940.1.
- Mercaptopyruvate + Sulfite → Pyruvate + H2S2O3 in the cytosol. 3-Mercaptopyruvate:cyanide sulfurtransferase (EC 2.8.1.2), no gene assigned.
- H2S + O-Acetyl-L-homoserine → Acetate + Homocysteine in the cytosol. O-acetyl-L-homoserine:hydrogen sulfide S-(3-amino-3-carboxypropyl)transferase (EC 2.5.1.49, 4.2.99.10), encoded by UKI39940.1.
- 2-Oxoglutarate + L-Cysteine → D-Glutamate + Mercaptopyruvate in the cytosol. L-cysteine:2-oxoglutarate aminotransferase (EC 2.6.1.1), no gene assigned.

Genes: UKI38968.1, UKI39500.1, UKI39940.1, UKI39692.1